KBase model GCF_000281175.1: Terpenoid backbone biosynthesis
Organism: Caldilinea aerophila DSM 14535 = NBRC 104270
10 reactions and 5 genes.
The model file names no subsystems; reactions are grouped by the subsystem or pathway that their identifiers have in BiGG, VMH, KEGG or MetaCyc, so a group may be only a fragment of its pathway.

reaction | equation | compartment | EC | gene rule | PMID
(R)-Mevalonate:NADP+ oxidoreductase (CoA acylating) | 2 NADPH + 2 H+ + HMG-CoA → 2 NADP + CoA + Mevalonic acid | cytosol | 1.1.1.34 | - | -
ATP:(R)-mevalonate 5-phosphotransferase | ATP + Mevalonic acid ⇌ ADP + H+ + 5-phosphomevalonate | cytosol | 2.7.1.36 | CLDAP_RS01380 | -
ATP:(R)-5-phosphomevalonate phosphotransferase | ATP + H+ + 5-phosphomevalonate → ADP + 5-diphosphomevalonate | cytosol | 2.7.4.2 | - | -
ATP:(R)-5-diphosphomevalonate carboxy-lyase (adding ATP; isopentenyl-diphosphate-forming) | ATP + 5-diphosphomevalonate → ADP + Phosphate + CO2 + Isopentenyldiphosphate | cytosol | 4.1.1.33 | CLDAP_RS12895 | -
trans,trans-Farnesyl-diphosphate:isopentenyl-diphosphate farnesyltranstransferase | Isopentenyldiphosphate + Farnesyldiphosphate → PPi + H+ + Geranylgeranyl diphosphate | cytosol | 2.5.1.29 | CLDAP_RS08140 | -
Isopentenyl-diphosphate delta3-delta2-isomerase | Isopentenyldiphosphate ⇌ DMAPP | cytosol | 5.3.3.2 | CLDAP_RS08135 | -
Dimethylallyl-diphosphate:isopentenyl-diphosphate | Isopentenyldiphosphate + DMAPP → PPi + H+ + Geranyldiphosphate | cytosol | 2.5.1.1 | CLDAP_RS08140 | -
Geranyl-diphosphate:isopentenyl-diphosphate geranyltrans-transferase | Isopentenyldiphosphate + Geranyldiphosphate → PPi + H+ + Farnesyldiphosphate | cytosol | 2.5.1.10 | CLDAP_RS08140 | -
Undecaprenyl diphosphate synthase | 8 Isopentenyldiphosphate + Farnesyldiphosphate ⇌ 8 PPi + 8 H+ + Bactoprenyl diphosphate | cytosol | 2.5.1.31 | CLDAP_RS20505 | -
(2E,6E)-farnesyl-diphosphate:isopentenyl-diphosphate farnesyltranstransferase (adding 3 isopentenyl units) | 3 Isopentenyldiphosphate + Farnesyldiphosphate → 3 PPi + 3 H+ + all-trans-Hexaprenyl diphosphate | cytosol | 2.5.1.83 | - | -